Riboflavin metabolism in Lactiplantibacillus plantarum
Subsystem of Lactobacillus plantarum strain Lp998 (Tjmoutinho/Lactobacillus), a genome-scale metabolic model of Lactiplantibacillus plantarum. It holds 8 reactions and 6 genes.
The model file names no subsystems; reactions are grouped by the subsystem or pathway that their identifiers have in BiGG, VMH, KEGG or MetaCyc, so a group may be only a fragment of its pathway.

- D-Ribulose5-phosphate → Formate + H+ + 3-4-dihydroxy-2-butanone4-phosphate in the cytosol. D-ribulose 5-phosphate formate-lyase (L-3,4-dihydroxybutan-2-one 4-phosphate-forming) (EC 4.1.99.12), encoded by 1590_._484_._peg_._837 and 1590_._484_._peg_._837.
- 4--1-D-Ribitylamino-5-aminouracil + 3-4-dihydroxy-2-butanone4-phosphate ⇌ 2 H2O + Phosphate + H+ + 6-7-Dimethyl-8--1-D-ribityllumazine in the cytosol. 5-amino-6-(D-ribitylamino)uracil butanedionetransferase (EC 2.5.1.78), encoded by 1590_._484_._peg_._838.
- H+ + 2 6-7-Dimethyl-8--1-D-ribityllumazine → Riboflavin + 4--1-D-Ribitylamino-5-aminouracil in the cytosol. 6,7-Dimethyl-8-(1-D-ribityl)lumazine:6,7-dimethyl-8-(1-D-ribityl)lumazine 2,3-butanediyltransferase (EC 2.5.1.9), encoded by 1590_._484_._peg_._836.
- ATP + Riboflavin ⇌ ADP + FMN + H+ in the cytosol. ATP:riboflavin 5'-phosphotransferase (EC 2.7.1.26), encoded by (1590_._484_._peg_._2820 or 1590_._484_._peg_._417) and (1590_._484_._peg_._2820 or 1590_._484_._peg_._417).
- ATP + FMN → PPi + FAD in the cytosol. ATP:FMN adenylyltransferase (EC 2.7.7.2), encoded by (1590_._484_._peg_._2820 or 1590_._484_._peg_._417) and (1590_._484_._peg_._2820 or 1590_._484_._peg_._417).
- 3 H2O + GTP → PPi + Formate + 3 H+ + 2,5-Diamino-6-(5'-phosphoribosylamino)-4-pyrimidineone in the cytosol. GTP 7,8-8,9-dihydrolase (diphosphate-forming) (EC 3.5.4.25), encoded by 1590_._484_._peg_._837.
- H2O + H+ + 2,5-Diamino-6-(5'-phosphoribosylamino)-4-pyrimidineone → NH3 + 5-Amino-6--5-phosphoribosylaminouracil in the cytosol. 2,5-Diamino-6-hydroxy-4-(5-phosphoribosylamino)-pyrimidine 2-aminohydrolase (EC 3.5.4.26), encoded by 1590_._484_._peg_._835 and 1590_._484_._peg_._835.
- NADP + 5-Amino-6--5-phosphoribitylaminouracil ⇌ NADPH + H+ + 5-Amino-6--5-phosphoribosylaminouracil in the cytosol. 5-amino-6-(5-phosphoribitylamino)uracil:NADP+ 1'-oxidoreductase (EC 1.1.1.193), encoded by 1590_._484_._peg_._835 or 1590_._484_._peg_._835.